One subsystem of 999416.50 (emmamglass/PATHGENN), a genome-scale metabolic model of Parabacteroides distasonis CL03T12C09: 3 reactions and 2 genes.
The model file names no subsystems; reactions are grouped by the subsystem or pathway that their identifiers have in BiGG, VMH, KEGG or MetaCyc, so a group may be only a fragment of its pathway.
Identifiers like gem:GM21_1110 are KEGG genes, often of other species, which seem to stand in for this genome's matching genes.

- Butyryl-CoA + Phosphate <-> Butanoylphosphate + CoA in the cytosol. Butanoyl-Coa:Phosphate Butanoyltransferase (EC 2.3.1.19), encoded by gem:GM21_1110.
- (S,S)-2,3-Butanediol + NAD <-> NADH + H+ + ACTN in the cytosol. (S,S)-Butane-2,3-diol:NAD+ oxidoreductase (EC 1.1.1.76), encoded by phb:HYN04_12475.
- ACTN + NAD <-> DTYL + NADH + H+ in the cytosol. Acetoin:NAD+ oxidoreductase (EC 1.1.1.-, 1.1.1.304, 1.1.1.5), encoded by phb:HYN04_12475.

Subsystem: Butanoate metabolism